A KEGG organism pathway
Organism: Campylobacter jejuni subsp. jejuni ICDCCJ07001 (Prokaryotes > Bacteria > Campylobacterota > Campylobacter)
Projected from a reference pathway through KEGG orthologs, so not all of it need apply to this organism.

Reaction sequence 1:
Step 1: Acetyl-CoA <=> Acetyl phosphate. Acetyl-CoA + Orthophosphate <=> CoA + Acetyl phosphate (R00230, EC 2.3.1.8). Catalysed by phosphate acetyltransferase: ICDCCJ07001_625.
Step 2: Acetyl phosphate <=> Acetate. ATP + Acetate <=> ADP + Acetyl phosphate (R00315, EC 2.7.2.1). Catalysed by acetate kinase: ICDCCJ07001_626.

Reaction sequence 2 (genes listed for only part of it):
Step 1: Acetyl-CoA => Pyruvate. 2 Reduced ferredoxin + Acetyl-CoA + CO2 + 2 H+ <=> 2 Oxidized ferredoxin + Pyruvate + CoA (R01196, EC 1.2.7.1, 1.2.7.11). Catalysed by 2-oxoglutarate/2-oxoacid ferredoxin oxidoreductase subunit alpha: ICDCCJ07001_483; 2-oxoglutarate/2-oxoacid ferredoxin oxidoreductase subunit beta: ICDCCJ07001_484; pyruvate-ferredoxin/flavodoxin oxidoreductase: ICDCCJ07001_1406. Alternatively: Pyruvate + CoA + Oxidized flavodoxin <=> Acetyl-CoA + CO2 + Reduced flavodoxin (R10866, EC 1.2.8.1). Catalysed by pyruvate-ferredoxin/flavodoxin oxidoreductase: ICDCCJ07001_1406.
Step 2: Pyruvate => Phosphoenolpyruvate. Reaction R00199 or R00206. No gene is listed for this step.
Step 3: Phosphoenolpyruvate => Oxaloacetate. Reaction R00345. No gene is listed for this step.
Alternative to steps 2-3: Pyruvate => Oxaloacetate. ATP + Pyruvate + HCO3- <=> ADP + Orthophosphate + Oxaloacetate (R00344, EC 6.4.1.1). Catalysed by pyruvate carboxylase subunit A: ICDCCJ07001_999; pyruvate carboxylase subunit B: ICDCCJ07001_885.
Step 4: Oxaloacetate => (S)-Malate. (S)-Malate + NAD+ <=> Oxaloacetate + NADH + H+ (R00342, EC 1.1.1.37). Catalysed by malate dehydrogenase: ICDCCJ07001_479.
Step 5: (S)-Malate <=> Fumarate. (S)-Malate <=> Fumarate + H2O (R01082, EC 4.2.1.2). Catalysed by fumarate hydratase, class II: ICDCCJ07001_1300.
Step 6: Fumarate <=> Succinate. Quinone + Succinate <=> Hydroquinone + Fumarate (R02164, EC 1.3.5.1). Catalysed by succinate dehydrogenase flavoprotein subunit: ICDCCJ07001_373; succinate dehydrogenase iron-sulfur subunit: ICDCCJ07001_404; succinate dehydrogenase cytochrome b subunit: ICDCCJ07001_405; succinate dehydrogenase iron-sulfur subunit: ICDCCJ07001_374; succinate dehydrogenase subunit C: ICDCCJ07001_372.
Step 7: Succinate => Succinyl-CoA. ATP + Succinate + CoA <=> ADP + Orthophosphate + Succinyl-CoA (R00405, EC 6.2.1.5). Catalysed by succinyl-CoA synthetase alpha subunit: ICDCCJ07001_481; succinyl-CoA synthetase beta subunit: ICDCCJ07001_480.
Step 8: Succinyl-CoA => 2-Oxoglutarate. 2 Reduced ferredoxin + Succinyl-CoA + CO2 + 2 H+ <=> 2 Oxidized ferredoxin + 2-Oxoglutarate + CoA (R01197, EC 1.2.7.11, 1.2.7.3). Catalysed by 2-oxoglutarate/2-oxoacid ferredoxin oxidoreductase subunit alpha: ICDCCJ07001_483; 2-oxoglutarate/2-oxoacid ferredoxin oxidoreductase subunit beta: ICDCCJ07001_484; 2-oxoglutarate ferredoxin oxidoreductase subunit delta: ICDCCJ07001_482; 2-oxoglutarate ferredoxin oxidoreductase subunit gamma: ICDCCJ07001_485.
Step 9: 2-Oxoglutarate => Isocitrate. Isocitrate + NADP+ <=> 2-Oxoglutarate + CO2 + NADPH + H+ (R00267, EC 1.1.1.42). Catalysed by isocitrate dehydrogenase: ICDCCJ07001_478.
Step 10: Isocitrate => cis-Aconitate. Isocitrate <=> cis-Aconitate + H2O (R01900, EC 4.2.1.3). Catalysed by aconitate hydratase 2 / 2-methylisocitrate dehydratase: ICDCCJ07001_804.
Step 11: cis-Aconitate => Citrate. Citrate <=> cis-Aconitate + H2O (R01325, EC 4.2.1.3). Catalysed by aconitate hydratase 2 / 2-methylisocitrate dehydratase: ICDCCJ07001_804.
Step 12: Citrate => (3S)-Citryl-CoA. Reaction R01322. No gene is listed for this step.
Step 13: (3S)-Citryl-CoA => Oxaloacetate + Acetyl-CoA. Reaction R00354. No gene is listed for this step.

Further reactions:
Acetyl-CoA => Malonyl-CoA. ATP + Acetyl-CoA + HCO3- <=> ADP + Orthophosphate + Malonyl-CoA (R00742, EC 6.4.1.2). Catalysed by acetyl-CoA carboxylase, biotin carboxylase subunit: ICDCCJ07001_1238; acetyl-CoA carboxylase carboxyl transferase subunit alpha: ICDCCJ07001_408; acetyl-CoA carboxylase carboxyl transferase subunit beta: ICDCCJ07001_120; acetyl-CoA carboxylase biotin carboxyl carrier protein: ICDCCJ07001_1239.
10-Formyltetrahydrofolate => 5,10-Methenyltetrahydrofolate. 5,10-Methenyltetrahydrofolate + H2O <=> 10-Formyltetrahydrofolate + H+ (R01655, EC 3.5.4.9). Catalysed by methylenetetrahydrofolate dehydrogenase (NADP+) / methenyltetrahydrofolate cyclohydrolase: ICDCCJ07001_820.
5,10-Methenyltetrahydrofolate => 5,10-Methylenetetrahydrofolate. 5,10-Methylenetetrahydrofolate + NADP+ <=> 5,10-Methenyltetrahydrofolate + NADPH (R01220, EC 1.5.1.5). Catalysed by methylenetetrahydrofolate dehydrogenase (NADP+) / methenyltetrahydrofolate cyclohydrolase: ICDCCJ07001_820.
5,10-Methylenetetrahydrofolate => 5-Methyltetrahydrofolate. 5-Methyltetrahydrofolate + NAD+ <=> 5,10-Methylenetetrahydrofolate + NADH + H+ (R07168, EC 1.5.1.54). Catalysed by methylenetetrahydrofolate reductase (NADH): ICDCCJ07001_1154.
Acetate => Acetyl-CoA. ATP + Acetate + CoA <=> AMP + Diphosphate + Acetyl-CoA (R00235, EC 6.2.1.1). Catalysed by acetyl-CoA synthetase: ICDCCJ07001_1456.

The pathway described above: Carbon fixation pathways in prokaryotes - Campylobacter jejuni subsp. jejuni ICDCCJ07001
KEGG pathway cjn00720
Class: Metabolism > Energy metabolism

Carbon fixation is an important pathway for autotrophs living in various environments. Plants and cyanobacteria fix CO2 as organic compounds using solar energy mainly by the reductive pentose phosphate cycle (also called Calvin cycle, Calvin-Benson cycle, or Calvin-Benson-Bassham cycle). There are, at least, five additional carbon fixation pathways known to exist in autotrophic bacteria and archaea, which differ in reducing compounds, energy source, and oxygen sensitivity of enzymes. (i) The reductive citric acid cycle (Arnon-Buchanan cycle) is found in microaerophiles and anaerobes, such as green sulfur bacteria. In one complete turn of this cycle, four molecules of CO2 are fixed by the enzymes that are sensitive to oxygen, resulting in the production of one molecule of oxaloacetate, which is itself an intermediate of the cycle. (ii) The reductive acetyl-CoA pathway (Wood-Ljungdahl pathway) is found in strictly anaerobic bacteria and archaea (Proteobacteria, Planctomycetes, Spirochaetes, and Euryarchaeota), some of which are methane-forming. A bifunctional enzyme, carbon monoxide dehydrogenase/acetyl-CoA synthase, catalyzes the reactions from CO2 to CO and from CO2 to a methyl group, and then to generate acetyl-CoA. (iii) The 3-hydroxypropionate bicycle is found in some green non-sulphur bacteria of the family Chloroflexaceae. In one complete turn of this bicycle, three molecules of bicarbonate are converted into one molecule of pyruvate. In addition, this bicycle provides the secondary benefit of useful intermediates for biosynthesis: acetyl-CoA, glyoxylate, and succinyl-CoA. (iv) The hydroxypropionate-hydroxybutyrate cycle is found in aerobic Crenarchaeota, Acidianus, Metallosphaera, and Sulfolobales. Some of the intermediates and the carboxylation reactions are the same as in the 3-hydroxypropionate bicycle. One complete turn of this cycle generates two molecules of acetyl-CoA, one of which is reutilized in the the cycle and the other is removed for cell material biosynthesis. (v) The dicarboxylate-hydroxybutyrate cycle was named after its intermediates: succinate (a kind of dicarboxylate) and hydroxybutyrate. This cycle has been found only in Ignicoccus hospitals, a strictly anaerobic hyperthermophilic archaea. Recent genome study suggests that this cycle may exist in Desulfurococcales (to which Ignicoccus belongs) and Thermoproteales (a taxon close to the origin of archaea). The first half of the cycle, from acetyl-CoA to succinate-CoA, corresponds to the reductive citric acid cycle and the latter half of the cycle, from succinate-CoA to two molecules of acetyl-CoA, corresponds to the hydroxypropionate-hydroxybutyrate cycle.

Modules complete in this genome:
Phosphate acetyltransferase-acetate kinase pathway, acetyl-CoA => acetate (M00579)
